Path2Models BMID000000140558: Cysteine and methionine metabolism
Organism: Thermomicrobium roseum (strain ATCC 27502 / DSM 5159 / P-2)
30 reactions and 40 genes.
The model assigns no subsystems; reactions are grouped by the KEGG pathway of their KEGG reaction, so a group may be only a fragment of its pathway. Arrows are two-way because the pipeline did not curate directions.

- ATP + L-aspartate(1-) <-> 4-phosphonato-L-aspartic acid(2-) + ADP in the intracellular. ATP:L-aspartate 4-phosphotransferase (EC 2.7.2.4), encoded by trd_A0414 or MetaCyc_GI0S_2382_MONOMER. KEGG R00480.
- H(+) + 4-phosphonato-L-aspartic acid(2-) + NADPH <-> L-aspartate 4-semialdehyde + NADP(+) + phosphate in the intracellular. L-Aspartate-4-semialdehyde:NADP+ oxidoreductase (phosphorylating) (EC 1.2.1.11), encoded by trd_0366 or MetaCyc_GI0S_364_MONOMER. KEGG R02291.
- H(+) + NADH(2-) + L-aspartate 4-semialdehyde <-> L-homoserine zwitterion + NAD(+) in the intracellular. L-Homoserine:NAD+ oxidoreductase (EC 1.1.1.3), encoded by trd_0367. KEGG R01773.
- H(+) + L-aspartate 4-semialdehyde + NADPH <-> L-homoserine zwitterion + NADP(+) in the intracellular. L-homoserine:NADP+ oxidoreductase (EC 1.1.1.3), encoded by trd_0367 or MetaCyc_GI0S_365_MONOMER. KEGG R01775.
- CoA + O-acetyl-L-homoserine zwitterion <-> acetyl-CoA(4-) + L-homoserine zwitterion in the intracellular. Acetyl-CoA:L-homoserine O-acetyltransferase (EC 2.3.1.31), encoded by trd_0368 or MetaCyc_GI0S_366_MONOMER. KEGG R01776.
- CoA + O-acetyl-L-serine zwitterion <-> acetyl-CoA(4-) + L-serine in the intracellular. acetyl-CoA:L-serine O-acetyltransferase (EC 2.3.1.30), no gene assigned. KEGG R00586.
- S-methyl-5-thio-alpha-D-ribose 1-phosphate(2-) <-> S-methyl-5-thio-D-ribulose 1-phosphate(2-) in the intracellular. 5-Methylthio-5-deoxy-D-ribose-1-phosphate ketol-isomerase (EC 5.3.1.23), encoded by trd_0919 or MetaCyc_GI0S_911_MONOMER. KEGG R04420.
- adenine + S-methyl-5-thio-alpha-D-ribose 1-phosphate(2-) <-> 5'-S-methyl-5'-thioadenosine + phosphate in the intracellular. S-methyl-5'-thioadenosine:phosphate S-methyl-5-thio-alpha-D-ribosyl-transferase (EC 2.4.2.28), encoded by trd_0837 or MetaCyc_GI0S_830_MONOMER. KEGG R01402.
- H(+) + spermidine(3+) + 5'-S-methyl-5'-thioadenosine <-> putrescine + S-adenosylmethioninaminium in the intracellular. S-adenosylmethioninamine:putrescine 3-aminopropyltransferase (EC 2.5.1.16), encoded by trd_0218 or MetaCyc_GI0S_216_MONOMER. KEGG R01920.
- H(+) + S-adenosyl-L-methionine <-> CO(2) + S-adenosylmethioninaminium in the intracellular. S-adenosyl-L-methionine carboxy-lyase [(5-deoxy-5-adenosyl)(3-aminopropyl)methylsulfonium-forming] (EC 4.1.1.50), encoded by trd_0217 or MetaCyc_GI0S_215_MONOMER. KEGG R00178.
- H(+) + 5'-S-methyl-5'-thioadenosine + spermine(4+) <-> spermidine(3+) + S-adenosylmethioninaminium in the intracellular. S-adenosylmethioninamine:spermidine 3-aminopropyltransferase (EC 2.5.1.16, 2.5.1.22), encoded by trd_0218. KEGG R02869.
- 2-oxoglutarate + L-cysteate(1-) <-> 3-sulfonatopyruvate(2-) + L-glutamate in the intracellular. L-cysteate:2-oxoglutarate aminotransferase (EC 2.6.1.1), encoded by trd_1303 or trd_A0812 or MetaCyc_GI0S_2780_MONOMER or MetaCyc_GI0S_2420_MONOMER or MetaCyc_GI0S_1290_MONOMER. KEGG R02433.
- 2-oxoglutarate + 3-sulfino-L-alanine <-> 3-sulfinyl-pyruvate + L-glutamate in the intracellular. 3-sulfino-L-alanine:2-oxoglutarate aminotransferase (EC 2.6.1.-, 2.6.1.1), encoded by trd_1303 or trd_A0812. KEGG R02619.
- 2-oxoglutarate + L-cysteine zwitterion <-> 3-mercaptopyruvate + L-glutamate in the intracellular. L-Cysteine:2-oxoglutarate aminotransferase (EC 2.6.1.1, 2.6.1.3), encoded by trd_1303 or trd_A0812. KEGG R00895.
- pyruvate + trioxidosulfanidosulfate(1-) <-> 3-mercaptopyruvate + HSO(3)(-) in the intracellular. 3-Mercaptopyruvate:cyanide sulfurtransferase (EC 2.8.1.2), encoded by trd_1172. KEGG R03105.
- 2-oxoglutarate + L-cysteine zwitterion <-> 3-mercaptopyruvate + glutamate(1-) in the intracellular. L-cysteine:2-oxoglutarate aminotransferase (EC 2.6.1.1), encoded by trd_1303 or trd_A0812. KEGG R00896.
- H(+) + thioredoxin + trioxidosulfanidosulfate(1-) + O-acetyl-L-homoserine zwitterion <-> homocysteine zwitterion + thioredoxin disulfide + acetate + HSO(3)(-) in the intracellular. O-acetyl-L-homoserine acetate-lyase (L-homocysteine forming) (EC 2.5.1.49), encoded by trd_A0827. KEGG R02026.
- acetate + L-cysteine zwitterion <-> O-acetyl-L-serine zwitterion + hydrogen sulfide in the intracellular. O3-acetyl-L-serine:hydrogen-sulfide 2-amino-2-carboxyethyltransferase (EC 2.5.1.47, 2.5.1.49, 2.5.1.65, 4.2.99.8), encoded by trd_1312 or MetaCyc_GI0S_1300_MONOMER. KEGG R00897.
- H(+) + S-sulfo-L-cysteine + acetate <-> trioxidosulfanidosulfate(1-) + O-acetyl-L-serine zwitterion in the intracellular. O3-Acetyl-L-serine acetate-lyase (adding hydrogen sulfide) (EC 2.5.1.47, 2.5.1.48), encoded by trd_1312 or MetaCyc_GI0S_1300_MONOMER. KEGG R03132.
- H2O + D-cysteine zwitterion <-> H(+) + NH4(+) + pyruvate + hydrogen sulfide in the intracellular. D-cysteine sulfide-lyase (deaminating; pyruvate-forming) (EC 4.4.1.15), encoded by trd_1612. KEGG R01874.
- O-acetyl-L-homoserine zwitterion + hydrogen sulfide <-> homocysteine zwitterion + acetate in the intracellular. O-acetyl-L-homoserine:hydrogen sulfide S-(3-amino-3-carboxypropyl)transferase (EC 2.5.1.49, 4.2.99.10, 4.2.99.8), encoded by trd_A0827 or MetaCyc_GI0S_2795_MONOMER. KEGG R01287.
- homocysteine zwitterion + 5-methyltetrahydropteroyltri-L-glutamate(4-) <-> tetrahydropteroyltri-L-glutamate(4-) + L-methionine zwitterion in the intracellular. 5-Methyltetrahydropteroyltri-L-glutamate:L-homocysteine S-methyltransferase (EC 2.1.1.14), encoded by trd_0447 or trd_1349 or trd_1049 or MetaCyc_GI0S_445_MONOMER or MetaCyc_GI0S_1337_MONOMER. KEGG R04405.
- H2O + ATP + L-methionine zwitterion <-> diphosphate(3-) + S-adenosyl-L-methionine + phosphate in the intracellular. ATP:L-methionine S-adenosyltransferase (EC 2.5.1.6), encoded by trd_0917 or MetaCyc_GI0S_909_MONOMER. KEGG R00177.
- H(+) + S-adenosyl-L-homocysteine + L-methionine zwitterion <-> homocysteine zwitterion + S-adenosyl-L-methionine in the intracellular. S-Adenosyl-L-methionine:L-homocysteine S-methyltransferase (EC 2.1.1.-, 2.1.1.10), encoded by trd_1049 or trd_0447 or trd_1349 or MetaCyc_GI0S_1037_MONOMER. KEGG R00650.
- S-adenosyl-L-homocysteine + H2O <-> homocysteine zwitterion + adenosine in the intracellular. S-Adenosyl-L-homocysteine hydrolase (EC 3.3.1.1), encoded by trd_0918 or MetaCyc_GI0S_910_MONOMER. KEGG R00192.
- L-methionine zwitterion + (6S)-5,6,7,8-tetrahydrofolate <-> homocysteine zwitterion + 5-methyltetrahydrofolate(2-) in the intracellular. 5-Methyltetrahydrofolate:L-homocysteine S-methyltransferase (EC 2.1.1.13, 2.1.1.14), encoded by trd_0447 or trd_1049 or trd_1349 or MetaCyc_GI0S_1037_MONOMER. KEGG R00946.
- homocysteine zwitterion + betaine <-> N,N-dimethylglycine zwitterion + L-methionine zwitterion in the intracellular. Trimethylaminoacetate:L-homosysteine S-methyltransferase (EC 2.1.1.5), encoded by trd_0447 or trd_1049 or trd_1349. KEGG R02821.
- H2O + L-methionine zwitterion <-> NH4(+) + 2-oxobutanoate + methanethiol in the intracellular. L-methionine methanethiol-lyase (deaminating;2-oxobutanoate-forming) (EC 4.4.1.11), encoded by trd_0392 or MetaCyc_GI0S_2643_MONOMER or MetaCyc_GI0S_390_MONOMER. KEGG R00654.
- homocysteine zwitterion + (S)-4,5-dihydroxypentane-2,3-dione <-> S-(5-deoxy-D-ribos-5-yl)-L-homocysteine zwitterion in the intracellular. S-(5-deoxy-D-ribos-5-yl)-L-homocysteine homocysteine-lyase [(4S)-4,5-dihydroxypentan-2,3-dione-forming] (EC 4.4.1.21), no gene assigned. KEGG R01291.
- adenine + S-(5-deoxy-D-ribos-5-yl)-L-homocysteine zwitterion <-> S-adenosyl-L-homocysteine + H2O in the intracellular. S-Adenosyl-L-homocysteine homocysteinylribohydrolase (EC 3.2.2.9), no gene assigned. KEGG R00194.

Genes: trd_A0414, MetaCyc_GI0S_2382_MONOMER, trd_0366, MetaCyc_GI0S_364_MONOMER, trd_0367, MetaCyc_GI0S_365_MONOMER, trd_0919, MetaCyc_GI0S_911_MONOMER, trd_0837, MetaCyc_GI0S_830_MONOMER, trd_0218, MetaCyc_GI0S_216_MONOMER, trd_0217, MetaCyc_GI0S_215_MONOMER, trd_0447, trd_1349, trd_1049, MetaCyc_GI0S_445_MONOMER, MetaCyc_GI0S_1337_MONOMER, trd_0917, MetaCyc_GI0S_909_MONOMER, trd_0918, MetaCyc_GI0S_910_MONOMER, MetaCyc_GI0S_1037_MONOMER, trd_0392, MetaCyc_GI0S_2643_MONOMER, MetaCyc_GI0S_390_MONOMER, trd_1312, MetaCyc_GI0S_1300_MONOMER, trd_1303, trd_A0812, MetaCyc_GI0S_2780_MONOMER, MetaCyc_GI0S_2420_MONOMER, MetaCyc_GI0S_1290_MONOMER, trd_1612, trd_1172, trd_0368, MetaCyc_GI0S_366_MONOMER, trd_A0827, MetaCyc_GI0S_2795_MONOMER